469378.5 (emmamglass/ProbioticsAndWomensHealth): Benzoate degradation
Organism: Cryptobacterium curtum DSM 15641
3 reactions and 2 genes.
The model file names no subsystems; reactions are grouped by the subsystem or pathway that their identifiers have in BiGG, VMH, KEGG or MetaCyc, so a group may be only a fragment of its pathway.
Identifiers like eba:ebA1960 are KEGG genes, often of other species, which seem to stand in for this genome's matching genes.

reaction | equation | compartment | EC | gene rule | PMID
rxn03896_c: rxn03896 | Hexahydrobenzoic acid + ATP + CoA -> Cyclohexane-1-carboxyl-CoA + PPi + AMP + H+ | cytosol | 6.2.1.- | eba:ebA1960 | -
rxn02144_c: 4-Carboxymethylbut-3-en-4-olide enol-lactonohydrolase | 3-oxoadipate-enol-lactone + H2O <-> 3-Oxoadipate + H+ | cytosol | 3.1.1.24 | noa:BKM31_12440 | -
rxn00587_c: Catechol:oxygen 2,3-oxidoreductase(decyclizing) | Catechol + O2 -> 2-Hydroxymuconic semialdehyde + H+ | cytosol | 1.13.11.2 | - | -

Genes: eba:ebA1960, noa:BKM31_12440